Pathway: Degradation of aromatic compounds - Streptomyces huasconensis
KEGG pathway shk01220
Organism: Streptomyces huasconensis (Prokaryotes > Bacteria > Actinomycetota > Streptomyces)
The steps and any description are KEGG's general ones. This genome's genes are matched to them by orthology.
Class: Pathway map

Microorganisms are known to be capable of degrading diverse chemical substances including man-made chemicals in the environment that are mostly aromatic compounds. This diagram illustrates combination patterns of reaction modules for biodegradation of aromatic compounds, consisting of three main types of ring dihydroxylation modules, followed by meta- or ortho-cleavage modules, together with an optional preprocessing module for converting methyl group to carboxyl group on the aromatic ring.

Reactions
  2-Hydroxy-2,4-pentadienoate => 4-Hydroxy-2-oxopentanoate. 2-Hydroxy-2,4-pentadienoate + H2O <=> 4-Hydroxy-2-oxopentanoate (R02601, EC 4.2.1.80). Catalysed by 2-keto-4-pentenoate hydratase: J2N69_18890.
  Acetaldehyde => Acetyl-CoA. Acetaldehyde + CoA + NAD+ <=> Acetyl-CoA + NADH + H+ (R00228, EC 1.2.1.10). Catalysed by acetaldehyde dehydrogenase: J2N69_18895.
  trans-Cinnamate => cis-3-(3-Carboxyethenyl)-3,5-cyclohexadiene-1,2-diol. trans-Cinnamate + Oxygen + NADH + H+ <=> cis-3-(3-Carboxyethenyl)-3,5-cyclohexadiene-1,2-diol + NAD+ (R06783, EC 1.14.12.19). Catalysed by 3-phenylpropionate/trans-cinnamate dioxygenase ferredoxin reductase component: J2N69_09045, J2N69_10875; 3-phenylpropionate/trans-cinnamate dioxygenase ferredoxin component: J2N69_05030, J2N69_07985.
  trans-3-Hydroxycinnamate => trans-2,3-Dihydroxycinnamate. trans-3-Hydroxycinnamate + Oxygen + NADH + H+ <=> trans-2,3-Dihydroxycinnamate + H2O + NAD+ (R06787, EC 1.14.13.127). Catalysed by 3-(3-hydroxy-phenyl)propionate hydroxylase: J2N69_27580.
  4-Methylbenzyl alcohol => p-Tolualdehyde. 4-Methylbenzyl alcohol + NAD+ <=> p-Tolualdehyde + NADH + H+ (R05282, EC 1.1.1.90). Catalysed by aryl-alcohol dehydrogenase: J2N69_35600.
  2-Methylbenzyl alcohol => 2-Methylbenzaldehyde. 2-Methylbenzyl alcohol + NAD+ <=> 2-Methylbenzaldehyde + NADH + H+ (R05348, EC 1.1.1.90). Catalysed by aryl-alcohol dehydrogenase: J2N69_35600.
  3-Methylbenzyl alcohol => 3-Methylbenzaldehyde. 3-Methylbenzyl alcohol + NAD+ <=> 3-Methylbenzaldehyde + NADH + H+ (R05347, EC 1.1.1.90). Catalysed by aryl-alcohol dehydrogenase: J2N69_35600.
  2-Oxo-2,3-dihydrofuran-5-acetate => 3-Oxoadipate. 2-Oxo-2,3-dihydrofuran-5-acetate + H2O <=> 3-Oxoadipate (R02991, EC 3.1.1.24). Catalysed by 3-oxoadipate enol-lactonase / 4-carboxymuconolactone decarboxylase: pcaC (J2N69_30940), pcaD (J2N69_32395).
  Benzyl alcohol => Benzaldehyde. Benzyl alcohol + NAD+ <=> Benzaldehyde + NADH + H+ (R01763, EC 1.1.1.90). Catalysed by aryl-alcohol dehydrogenase: J2N69_35600.
  3,4-Dihydroxybenzoate => 3-Carboxy-cis,cis-muconate. 3,4-Dihydroxybenzoate + Oxygen <=> 3-Carboxy-cis,cis-muconate (R01631, EC 1.13.11.3). Catalysed by protocatechuate 3,4-dioxygenase, alpha subunit: pcaG (J2N69_32405); protocatechuate 3,4-dioxygenase, beta subunit: pcaH (J2N69_32410).
  3-Carboxy-cis,cis-muconate => 2-Carboxy-2,5-dihydro-5-oxofuran-2-acetate. 2-Carboxy-2,5-dihydro-5-oxofuran-2-acetate <=> 3-Carboxy-cis,cis-muconate (R03307, EC 5.5.1.2). Catalysed by 3-carboxy-cis,cis-muconate cycloisomerase: pcaB (J2N69_32400).
  2-Carboxy-2,5-dihydro-5-oxofuran-2-acetate => 2-Oxo-2,3-dihydrofuran-5-acetate. 2-Carboxy-2,5-dihydro-5-oxofuran-2-acetate <=> 2-Oxo-2,3-dihydrofuran-5-acetate + CO2 (R03470, EC 4.1.1.44). Catalysed by 3-oxoadipate enol-lactonase / 4-carboxymuconolactone decarboxylase: pcaC, pcaD.
  4-Hydroxybenzoate => 3,4-Dihydroxybenzoate. 4-Hydroxybenzoate + Oxygen + NADPH + H+ <=> 3,4-Dihydroxybenzoate + NADP+ + H2O (R01298, EC 1.14.13.2). Catalysed by p-hydroxybenzoate 3-monooxygenase: J2N69_14375.
  Phenol => 4-Hydroxybenzoate. 4-Hydroxybenzoate <=> Phenol + CO2 (R01238, EC 4.1.1.61). Catalysed by flavin prenyltransferase: J2N69_21275.
  epsilon-Caprolactone => 6-Hydroxyhexanoic acid. epsilon-Caprolactone + H2O <=> 6-Hydroxyhexanoic acid (R03751, EC 3.1.1.17). Catalysed by gluconolactonase: J2N69_32610.
  Adipate semialdehyde => Adipate. Adipate semialdehyde + NADP+ + H2O <=> Adipate + NADPH + H+ (R05099, EC 1.2.1.4). Catalysed by NADP-dependent aldehyde dehydrogenase: J2N69_07750.
  3-(3-Hydroxyphenyl)propanoic acid => 3-(2,3-Dihydroxyphenyl)propanoate. 3-(3-Hydroxyphenyl)propanoic acid + Oxygen + NADH + H+ <=> 3-(2,3-Dihydroxyphenyl)propanoate + H2O + NAD+ (R06786, EC 1.14.13.127). Catalysed by 3-(3-hydroxy-phenyl)propionate hydroxylase: J2N69_27580.
  Phenylpropanoate => cis-3-(Carboxy-ethyl)-3,5-cyclo-hexadiene-1,2-diol. Phenylpropanoate + Oxygen + NADH + H+ <=> cis-3-(Carboxy-ethyl)-3,5-cyclo-hexadiene-1,2-diol + NAD+ (R06782, EC 1.14.12.19). Catalysed by 3-phenylpropionate/trans-cinnamate dioxygenase ferredoxin reductase component: J2N69_09045, J2N69_10875; 3-phenylpropionate/trans-cinnamate dioxygenase ferredoxin component: J2N69_05030, J2N69_07985.
  1-Hydroxymethylnaphthalene => 1-Naphthaldehyde. 1-Hydroxymethylnaphthalene + NAD+ <=> 1-Naphthaldehyde + NADH + H+ (R06917, EC 1.1.1.1). Catalysed by S-(hydroxymethyl)glutathione dehydrogenase / alcohol dehydrogenase: J2N69_06775, J2N69_10175; alcohol dehydrogenase, propanol-preferring: J2N69_34505.
  (2-Naphthyl)methanol => 2-Naphthaldehyde. (2-Naphthyl)methanol + NAD+ <=> 2-Naphthaldehyde + NADH + H+ (R06927, EC 1.1.1.1). Catalysed by S-(hydroxymethyl)glutathione dehydrogenase / alcohol dehydrogenase: J2N69_06775, J2N69_10175; alcohol dehydrogenase, propanol-preferring: J2N69_34505.
